Nicotinate and nicotinamide metabolism in an organism or community that the file does not name
Subsystem of iCZ946 (ecunha1996/model_analysis), a genome-scale metabolic model of an organism or community that the file does not name. It holds 15 reactions and 12 genes.

- ATP + Nicotinamide adenine dinucleotide => ADP + H+ + Nicotinamide adenine dinucleotide phosphate in the cytoplasm. ATP:NAD+ 2'-phosphotransferase (EC 2.7.1.23), encoded by (genemark_Scaffold_273-abinit-gene-0.31) or (maker_Scaffold_176-augustus-gene-0.183) or (genemark_Scaffold_1821-abinit-gene-0.8).
- ATP + Deamino-NAD+ + L-Glutamine + H2O => AMP + L-Glutamate + 2 H+ + Nicotinamide adenine dinucleotide + Diphosphate in the chloroplast. deamido-NAD+:L-glutamine amido-ligase (AMP-forming), chloroplast (EC 6.3.5.1), encoded by maker_Scaffold_2063-augustus-gene-0.27.
- Nicotinamide adenine dinucleotide + Phosphate => H2O + Nicotinamide adenine dinucleotide phosphate in the cytoplasm. NADP+ 2'-phosphohydrolase (EC 3.1.3.-), no gene assigned.
- Nicotinamide adenine dinucleotide + Nicotinamide adenine dinucleotide phosphate - reduced <=> Nicotinamide adenine dinucleotide - reduced + Nicotinamide adenine dinucleotide phosphate in the mitochondrion. NADPH:NAD+ oxidoreductase (EC 1.6.1.2), encoded by maker_Scaffold_2565-augustus-gene-0.12.
- H2O + Nicotinamide adenine dinucleotide => AMP + 3 H+ + NMN in the cytoplasm. NAD+ phosphohydrolase (EC 3.6.1.22), encoded by maker_Scaffold_532-augustus-gene-0.57.
- ATP + 2 H+ + NMN <=> Nicotinamide adenine dinucleotide + Diphosphate in the cytoplasm. ATP:nicotinamide-nucleotide adenylyltransferase (EC 2.7.7.18, 2.7.7.1), encoded by maker_Scaffold_1202-augustus-gene-0.35.
- NMN + Diphosphate <=> Nicotinamide + 5-Phospho-alpha-D-ribose 1-diphosphate in the cytoplasm. nicotinamide phosphoribosyltransferase (EC 2.4.2.12), encoded by maker_Scaffold_374-augustus-gene-0.178.
- H2O + Nicotinamide => Nicotinate + Ammonium in the cytoplasm. nicotinamide amidohydrolase (EC 3.5.1.19), encoded by maker_Scaffold_89-augustus-gene-1.274.
- H2O + NMN => Phosphate + N-Ribosylnicotinamide in the cytoplasm. nicotinamide ribonucleotide phosphohydrolase (EC 3.1.3.5, 3.6.1.45), encoded by (augustus_masked_Scaffold_602-abinit-gene-0.2) or (genemark_Scaffold_1268-abinit-gene-0.5) or (maker_Scaffold_53-augustus-gene-0.100).
- ATP + H+ + Nicotinate D-ribonucleotide <=> Deamino-NAD+ + Diphosphate in the cytoplasm. ATP:nicotinamide-nucleotide adenylyltransferase (EC 2.7.7.18, 2.7.7.1), encoded by maker_Scaffold_1202-augustus-gene-0.35.
- ATP + Deamino-NAD+ + L-Glutamine + H2O => AMP + L-Glutamate + H+ + Nicotinamide adenine dinucleotide + Diphosphate in the cytoplasm. deamido-NAD+:L-glutamine amido-ligase (AMP-forming) (EC 6.3.5.1), encoded by maker_Scaffold_2063-augustus-gene-0.27.
- Deamino-NAD+ + H2O => AMP + 2 H+ + Nicotinate D-ribonucleotide in the cytoplasm. deamino-NAD+ nucleotidohydrolase (EC 3.6.1.22), encoded by maker_Scaffold_532-augustus-gene-0.57.
- H2O + Nicotinate D-ribonucleotide <=> Nicotinate D-ribonucleoside + Phosphate in the cytoplasm. nicotinate D-ribonucleotide phosphohydrolase (EC 3.1.3.5, 3.6.1.45), encoded by (augustus_masked_Scaffold_602-abinit-gene-0.2) or (genemark_Scaffold_1268-abinit-gene-0.5) or (maker_Scaffold_53-augustus-gene-0.100).
- ATP + Nicotinate D-ribonucleoside => ADP + H+ + Nicotinate D-ribonucleotide in the cytoplasm. nicotinate D-ribonucleotide synthase (ATP) (EC 2.7.1.-), encoded by maker_Scaffold_2565-augustus-gene-0.12.
- ATP + Deamino-NAD+ + Ammonium => AMP + H+ + Nicotinamide adenine dinucleotide + Diphosphate in the cytoplasm. deamido-NAD+:ammonia ligase (AMP-forming) (EC 6.3.5.1), encoded by maker_Scaffold_2063-augustus-gene-0.27.

Genes: genemark_Scaffold_273-abinit-gene-0.31, maker_Scaffold_176-augustus-gene-0.183, genemark_Scaffold_1821-abinit-gene-0.8, maker_Scaffold_1202-augustus-gene-0.35, maker_Scaffold_2063-augustus-gene-0.27, maker_Scaffold_532-augustus-gene-0.57, maker_Scaffold_89-augustus-gene-1.274, maker_Scaffold_374-augustus-gene-0.178, augustus_masked_Scaffold_602-abinit-gene-0.2, genemark_Scaffold_1268-abinit-gene-0.5, maker_Scaffold_53-augustus-gene-0.100, maker_Scaffold_2565-augustus-gene-0.12